Pathway: Mismatch repair - Mycobacterium tuberculosis CCDC5180
KEGG pathway mtl03430
Organism: Mycobacterium tuberculosis CCDC5180 (Prokaryotes > Bacteria > Actinomycetota > Mycobacterium)
Projected from a reference pathway through KEGG orthologs, so not all of it need apply to this organism.
Class: Genetic Information Processing > Replication and repair

DNA mismatch repair (MMR) is a highly conserved biological pathway that plays a key role in maintaining genomic stability. MMR corrects DNA mismatches generated during DNA replication, thereby preventing mutations from becoming permanent in dividing cells. MMR also suppresses homologous recombination and was recently shown to play a role in DNA damage signaling. Defects in MMR are associated with genome-wide instability, predisposition to certain types of cancer including HNPCC, resistance to certain chemotherapeutic agents, and abnormalities in meiosis and sterility in mammalian systems. The Escherichia coli MMR pathway has been extensively studied and is well characterized. In E. coli, the mismatch-activated MutS-MutL-ATP complex licenses MutH to incise the nearest unmethylated GATC sequence. UvrD and an exonuclease generate a gap. This gap is filled by pol III and DNA ligase. The GATC sites are then methylated by Dam. Several human MMR proteins have been identified based on their homology to E. coli MMR proteins. These include human homologs of MutS and MutL. Although E. coli MutS and MutL proteins are homodimers, human MutS and MutL homologs are heterodimers. The role of hemimethylated dGATC sites as a signal for strand discrimination is not conserved from E. coli to human. Human MMR is presumed to be nick-directed in vivo, and is thought to discriminate daughter and template strands using a strand-specific nick.

Genes:
CCDC5180_0866: ATP-dependent helicase PcrA [K03657; EC 5.6.2.4]
CCDC5180_2912: ATP-dependent DNA helicase II uvrD2 [K03657; EC 5.6.2.4]
CCDC5180_2915: ATP-dependent DNA helicase [K03657; EC 5.6.2.4]
CCDC5180_1015: exodeoxyribonuclease VII (large subunit) xseA [K03601; EC 3.1.11.6]
CCDC5180_0051: single-stranded DNA-binding protein [K03111]
CCDC5180_2258: hypothetical protein [K03111]
CCDC5180_1430: DNA polymerase III subunit alpha [K02337; EC 2.7.7.7]
CCDC5180_0004: DNA polymerase III subunit beta [K02338; EC 2.7.7.7]
CCDC5180_3404: DNA polymerase III subunits gamma and tau [K02343; EC 2.7.7.7]
CCDC5180_2201: hypothetical protein [K02340; EC 2.7.7.7]
CCDC5180_3329: DNA polymerase III subunit delta' [K02341; EC 2.7.7.7]
CCDC5180_3394: DNA polymerase III subunit epsilon [K02342; EC 2.7.7.7]
CCDC5180_2000: hypothetical protein [K02342; EC 2.7.7.7]
CCDC5180_2733: NAD-dependent DNA ligase LigA [K01972; EC 6.5.1.2]
